Oscillatoria-nigro-viridis (paromita98/RECONSTRUCTION-OF-GENOME-SCALE-METABOLIC-MODEL): pyruvate fermentation to (R)-acetoin II
Organism: an organism or community that the file does not name
7 reactions and 2 genes.

reaction | equation | compartment | EC | gene rule | PMID
rxn00003_c0: pyruvate:pyruvate acetaldehydetransferase (decarboxylating) | H+ + 2 Pyruvate => CO2 + ALCTT | cytosol | 2.2.1.6, 4.1.3.18 | NC_019729_1_1106885_1108567 or NC_019729_1_151868_150264 | -
rxn02185_c0: 2-Acetolactate pyruvate-lyase (carboxylating) | ALCTT + TPP <=> Pyruvate + 2-Hydroxyethyl-ThPP | cytosol | 2.2.1.6, 4.1.3.18 | NC_019729_1_1106885_1108567 or NC_019729_1_151868_150264 | -
rxn00011_c0: pyruvate:thiamin diphosphate acetaldehydetransferase (decarboxylating) | H+ + Pyruvate + TPP => CO2 + 2-Hydroxyethyl-ThPP | cytosol | 2.2.1.6, 4.1.3.18 | NC_019729_1_1106885_1108567 or NC_019729_1_151868_150264 | -
rxn03194_c0: (S)-2-Aceto-2-hydroxybutanoate pyruvate-lyase (carboxylating) | 2-Hydroxyethyl-ThPP + 2-Oxobutyrate <=> TPP + 2-Aceto-2-hydroxybutanoate | cytosol | 2.2.1.6, 4.1.3.18 | NC_019729_1_1106885_1108567 or NC_019729_1_151868_150264 | -
rxn15491_c0: (S)-2-Acetolactate pyruvate-lyase (carboxylating) | TPP + (2S)-2-hydroxy-2-methyl-3-oxobutanoate <=> Pyruvate + 2-Hydroxyethyl-ThPP | cytosol | 2.2.1.6, 4.1.3.18 | NC_019729_1_1106885_1108567 or NC_019729_1_151868_150264 | -
rxn08043_c0: pyruvate:2-oxobutanoate acetaldehydetransferase (decarboxylating) | H+ + Pyruvate + 2-Oxobutyrate => CO2 + 2-Aceto-2-hydroxybutanoate | cytosol | 2.2.1.6, 4.1.3.18 | NC_019729_1_1106885_1108567 or NC_019729_1_151868_150264 | -
rxn15021_c0: pyruvate:pyruvate acetaldehydetransferase (decarboxylating) | H+ + 2 Pyruvate => CO2 + (2S)-2-hydroxy-2-methyl-3-oxobutanoate | cytosol | 2.2.1.6, 4.1.3.18 | NC_019729_1_1106885_1108567 or NC_019729_1_151868_150264 | -

Genes: NC_019729_1_1106885_1108567, NC_019729_1_151868_150264